One subsystem of 1262770.0 (lanl/friendlyNets), a genome-scale metabolic model of Clostridium sp. CAG:1024: 3 reactions and 2 genes.
The model file names no subsystems; reactions are grouped by the subsystem or pathway that their identifiers have in BiGG, VMH, KEGG or MetaCyc, so a group may be only a fragment of its pathway.

- H2O + Acetyl-CoA + 3-Methyl-2-oxobutanoate -> 2-Isopropylmalate + CoA + H+ in the cytosol. acetyl-CoA:3-methyl-2-oxobutanoate C-acetyltransferase (thioester-hydrolysing, carboxymethyl-forming) (EC 2.3.3.13, 4.1.3.12), encoded by CCX41568.1.
- 2,3-Dihydroxy-3-methylvalerate -> 3MOP + H2O in the cytosol. (R)-2,3-Dihydroxy-3-methylpentanoate hydro-lyase (EC 4.2.1.9), encoded by CCX41443.1.
- 2-isopropyl-3-oxosuccinate + H+ -> 4MOP + CO2 in the cytosol. 2-Oxo-4-methyl-3-carboxypentanoate decarboxylation, no gene assigned.

Genes: CCX41568.1, CCX41443.1

Subsystem: Valine, leucine and isoleucine biosynthesis